Cysteine and methionine metabolism in Acholeplasma oculi
Subsystem of KBase model GCF_000953195.1, a genome-scale metabolic model of Acholeplasma oculi. It holds 4 reactions and 3 genes.
The model file names no subsystems; reactions are grouped by the subsystem or pathway that their identifiers have in BiGG, VMH, KEGG or MetaCyc, so a group may be only a fragment of its pathway.

1. 5-Methyltetrahydrofolate:L-homocysteine S-methyltransferase, EC 2.1.1.13
   Homocysteine + 5-Methyltetrahydrofolate => L-Methionine + Tetrahydrofolate  (cytosol)

2. ATP:L-methionine S-adenosyltransferase, EC 2.5.1.6
   H2O + ATP + L-Methionine => Phosphate + PPi + S-Adenosyl-L-methionine + H+  (cytosol)
   Genes: VV22_RS05500 and VV22_RS04310

3. L-methionine:oxidized-thioredoxin S-oxidoreductase, EC 1.8.4.13, 1.8.4.14
   H2O + L-Methionine + trdox <=> L-Methionine S-oxide + trdrd  (cytosol)
   Genes: VV22_RS04595

4. L-Cysteine hydrogen-sulfide-lyase (deaminating; pyruvate-forming), EC 4.1.99.1, 4.4.1.1, 4.4.1.28
   NH3 + Pyruvate + H+ + H2S => H2O + L-Cysteine  (cytosol)